Heme synthesis in Enterococcus faecalis T21
Subsystem of AGORA2 Enterococcus faecalis T21, a genome-scale metabolic model of Enterococcus faecalis T21, version 2.01. It holds 7 reactions and 2 genes.

1. Ferrochelatase, Cytosol (FCLTc)
   Fe2+ + Protoporphyrin => 2 proton + Protoheme  (cytosol)
   Genes: UMW_RS12555

2. glutamate-1-semialdehyde aminotransferase (G1SAT), EC 5.4.3.8
   L-Glutamate 1-semialdehyde <=> 5-Amino-4-oxopentanoate  (cytosol)

3. Porphobilinogen Synthase (PPBNGS), EC 4.2.1.24
   2 5-Amino-4-oxopentanoate => 2 Water + proton + Porphobilinogen  (cytosol)

4. Hydroxymethylbilane Synthase (HMBS), EC 2.5.1.61, 4.3.1.8
   Water + 4 Porphobilinogen => Hydroxymethylbilane + 4 Ammonium  (cytosol)

5. Uroporphyrinogen-Iii Synthase (UPP3S), EC 4.2.1.75
   Hydroxymethylbilane => Water + Uroporphyrinogen III  (cytosol)

6. Uroporphyrinogen Decarboxylase (Uroporphyrinogen Iii) (UPPDC1), EC 4.1.1.37
   4 proton + Uroporphyrinogen III => 4 Carbon dioxide + Coproporphyrinogen III  (cytosol)

7. Coproporphyrinogen Oxidase (O2 Required) (CPPPGO), EC 1.3.3.3
   Coproporphyrinogen III + 2 proton + O2 => 2 Carbon dioxide + 2 Water + Protoporphyrinogen IX  (cytosol)
   Genes: UMW_RS09640